succinate to plastoquinol oxidase in Serinicoccus marinus
Subsystem of Serinicoccus-marinus (paromita98/RECONSTRUCTION-OF-GENOME-SCALE-METABOLIC-MODEL), a genome-scale metabolic model of Serinicoccus marinus. It holds 6 reactions and 1 gene.

1. fumarate reductase (rxn08527_c0), EC 1.3.5.1
   Fumarate + Menaquinol 8 → Succinate + Menaquinone 8  (cytosol)
   Genes: NZ_CP043808_1_520399_521127

2. fumarate reductase complex (i.e. FRD, involved in anaerobic respiration, repressed in aerobic respiration) (rxn09272_c0), EC 1.3.5.1
   Succinate + Ubiquinone-8 → Fumarate + Ubiquinol-8  (cytosol)

3. fumarate reductase (rxn08528_c0), EC 1.3.5.1
   Fumarate + 2-Demethylmenaquinol 8 → Succinate + 2-Demethylmenaquinone 8  (cytosol)
   Genes: NZ_CP043808_1_520399_521127

4. Succinic dehydrogenase (rxn09417_c0), EC 1.3.5.1
   Succinate + Ubiquinone-6 → Fumarate + Ubiquinol-6  (cytosol)

5. succinate dehydrogenase (menaquinol 7:0 proton) (rxn13706_c0), EC 1.3.5.1
   Fumarate [cytosol] + mql7 [extracellular space] ⇌ Succinate [cytosol] + Menaquinone 7 [extracellular space]
   Genes: NZ_CP043808_1_520399_521127

6. succinate dehydrogenase (methylmenaquinol 7: 0proton) (rxn13707_c0), EC 1.3.5.1
   Fumarate [cytosol] + methymenaquinol 7 [extracellular space] → Succinate [cytosol] + methylmenaquinone 7 [extracellular space]
   Genes: NZ_CP043808_1_520399_521127